A KEGG organism pathway
Organism: Scylla paramamosain (green mud crab) (Eukaryotes > Animals > other Arthropods > Crustaceans)
Genes are placed on KEGG's reference pathway by orthology. The organism may not use every step.
Only part of this genome's gene assignments is listed here.

## Reactions
* epsilon-Caprolactone => 6-Hydroxyhexanoic acid. epsilon-Caprolactone + H2O <=> 6-Hydroxyhexanoic acid (R03751, EC 3.1.1.17). Catalysed by gluconolactonase: 135095932.
* 1-Hydroxymethylnaphthalene => 1-Naphthaldehyde. 1-Hydroxymethylnaphthalene + NAD+ <=> 1-Naphthaldehyde + NADH + H+ (R06917, EC 1.1.1.1). Catalysed by S-(hydroxymethyl)glutathione dehydrogenase / alcohol dehydrogenase: Fdh (135114872).
* (2-Naphthyl)methanol => 2-Naphthaldehyde. (2-Naphthyl)methanol + NAD+ <=> 2-Naphthaldehyde + NADH + H+ (R06927, EC 1.1.1.1). Catalysed by S-(hydroxymethyl)glutathione dehydrogenase / alcohol dehydrogenase: Fdh.

The pathway described above: Degradation of aromatic compounds - Scylla paramamosain (green mud crab)
KEGG pathway sprm01220
Class: Pathway map

Microorganisms are known to be capable of degrading diverse chemical substances including man-made chemicals in the environment that are mostly aromatic compounds. This diagram illustrates combination patterns of reaction modules for biodegradation of aromatic compounds, consisting of three main types of ring dihydroxylation modules, followed by meta- or ortho-cleavage modules, together with an optional preprocessing module for converting methyl group to carboxyl group on the aromatic ring.
